One subsystem of AGORA2 Cutibacterium acnes HL082PA1, a genome-scale metabolic model of Cutibacterium acnes HL082PA1, version 2.01: 117 reactions and 13 genes.

- 2-methylpropionyl-ACP,isobutyryl-ACP + H+ + Malonyl-[acyl-carrier protein] -> 4-methyl-3-oxo-pentanoyl-ACP + acyl carrier protein + CO2 in the cytosol. 2-methylpropionyl-ACPmalonyl-[acyl-carrier-protein] C-acyltransferase (decarboxylating) (EC 2.3.1.41), encoded by (HMPREF9618_RS01990 or HMPREF9618_RS07340) and HMPREF9618_RS02000. MetaNetX MNXR47568.
- 4-methyl-3-oxo-pentanoyl-ACP + H+ + NADPH <-> 4-methyl-3-hydroxy-pentanoyl-ACP + NADP+ in the cytosol. 4-methyl-3-oxo-pentanoyl-ACPNADP+ oxidoreductase (EC 1.1.1.100), encoded by HMPREF9618_RS07315 or HMPREF9618_RS05060 or HMPREF9618_RS06015 or HMPREF9618_RS08320. MetaNetX MNXR27684.
- 3-methylbutanoyl-ACP,isovaleryl-ACP + H+ + Malonyl-[acyl-carrier protein] -> 5-methyl-3-oxo-hexanoyl-ACP + acyl carrier protein + CO2 in the cytosol. 3-methylbutanoyl-ACPmalonyl-[acyl-carrier-protein] C-acyltransferase (decarboxylating) (EC 2.3.1.41), encoded by HMPREF9618_RS02000 and (HMPREF9618_RS01990 or HMPREF9618_RS07340). MetaNetX MNXR47561.
- 5-methyl-3-oxo-hexanoyl-ACP + H+ + NADPH <-> 5-methyl-3-hydroxy-hexanoyl-ACP + NADP+ in the cytosol. 5-methyl-3-oxo-hexanoyl-ACPNADP+ oxidoreductase (EC 1.1.1.100), encoded by HMPREF9618_RS05060 or HMPREF9618_RS07315 or HMPREF9618_RS08320 or HMPREF9618_RS06015. MetaNetX MNXR27659.
- 5-methyl-3-hydroxy-hexanoyl-ACP -> 5-methyl-trans-hex-2-enoyl-ACP + H2O in the cytosol. 5-methyl-3-hydroxy-hexanoyl-ACP hydro-lyase (EC 4.2.1.59), no gene assigned. MetaNetX MNXR27660.
- 5-methyl-trans-hex-2-enoyl-ACP + H+ + NADH -> 5-methyl-hexanoyl-ACP + NAD+ in the cytosol. 5-methyl-trans-hex-2-enoyl-ACPNAD+ oxidoreductase (A-specific) (EC 1.3.1.9), encoded by HMPREF9618_RS06020. MetaNetX MNXR27713.
- 5-methyl-hexanoyl-ACP + H+ + Malonyl-[acyl-carrier protein] -> 7-methyl-3-oxo-octanoyl-ACP + acyl carrier protein + CO2 in the cytosol. 5-methyl-hexanoyl-ACPmalonyl-[acyl-carrier-protein] C-acyltransferase (decarboxylating) (EC 2.3.1.41), encoded by HMPREF9618_RS02000 and (HMPREF9618_RS07340 or HMPREF9618_RS01990). MetaNetX MNXR47562.
- 7-methyl-3-oxo-octanoyl-ACP + H+ + NADPH <-> 7-methyl-3-hydroxy-octanoyl-ACP + NADP+ in the cytosol. 7-methyl-3-oxo-octanoyl-ACPNADP+ oxidoreductase (EC 1.1.1.100), encoded by HMPREF9618_RS07315 or HMPREF9618_RS05060 or HMPREF9618_RS06015 or HMPREF9618_RS08320. MetaNetX MNXR27663.
- 7-methyl-3-hydroxy-octanoyl-ACP -> 7-methyl-trans-oct-2-enoyl-ACP + H2O in the cytosol. 7-methyl-3-hydroxy-octanoyl-ACP hydro-lyase (EC 4.2.1.59), no gene assigned. MetaNetX MNXR27664.
- 7-methyl-trans-oct-2-enoyl-ACP + H+ + NADH -> 7-methyl-octanoyl-ACP + NAD+ in the cytosol. 7-methyl-trans-oct-2-enoyl-ACPNAD+ oxidoreductase (A-specific) (EC 1.3.1.9), encoded by HMPREF9618_RS06020. MetaNetX MNXR27714.
- 7-methyl-octanoyl-ACP + H+ + Malonyl-[acyl-carrier protein] -> 9-methyl-3-oxo-decanoyl-ACP + acyl carrier protein + CO2 in the cytosol. 7-methyl-octanoyl-ACPmalonyl-[acyl-carrier-protein] C-acyltransferase (decarboxylating) (EC 2.3.1.41), encoded by (HMPREF9618_RS07340 or HMPREF9618_RS01990) and HMPREF9618_RS02000. MetaNetX MNXR47563.
- 9-methyl-3-oxo-decanoyl-ACP + H+ + NADPH <-> 9-methyl-3-hydroxy-decanoyl-ACP + NADP+ in the cytosol. 9-methyl-3-oxo-decanoyl-ACPNADP+ oxidoreductase (EC 1.1.1.100), encoded by HMPREF9618_RS07315 or HMPREF9618_RS05060 or HMPREF9618_RS06015 or HMPREF9618_RS08320. MetaNetX MNXR27667.
- 9-methyl-3-hydroxy-decanoyl-ACP -> 9-methyl-trans-dec-2-enoyl-ACP + H2O in the cytosol. 9-methyl-3-hydroxy-decanoyl-ACP hydro-lyase (EC 4.2.1.59), no gene assigned. MetaNetX MNXR27668.
- 9-methyl-trans-dec-2-enoyl-ACP + H+ + NADH -> 9-methyl-decanoyl-ACP + NAD+ in the cytosol. 9-methyl-trans-dec-2-enoyl-ACPNAD+ oxidoreductase (A-specific) (EC 1.3.1.9), encoded by HMPREF9618_RS06020. MetaNetX MNXR27715.
- 9-methyl-decanoyl-ACP + H+ + Malonyl-[acyl-carrier protein] -> 11-methyl-3-oxo-dodecanoyl-ACP + acyl carrier protein + CO2 in the cytosol. 9-methyl-decanoyl-ACPmalonyl-[acyl-carrier-protein] C-acyltransferase (decarboxylating) (EC 2.3.1.41), encoded by (HMPREF9618_RS01990 or HMPREF9618_RS07340) and HMPREF9618_RS02000. MetaNetX MNXR47564.
- 11-methyl-3-oxo-dodecanoyl-ACP + H+ + NADPH <-> 11-methyl-3-hydroxy-dodecanoyl-ACP + NADP+ in the cytosol. 11-methyl-3-oxo-dodecanoyl-ACPNADP+ oxidoreductase (EC 1.1.1.100), encoded by HMPREF9618_RS08320 or HMPREF9618_RS06015 or HMPREF9618_RS05060 or HMPREF9618_RS07315. MetaNetX MNXR27671.
- 11-methyl-3-hydroxy-dodecanoyl-ACP -> 11-methyl-trans-dodec-2-enoyl-ACP + H2O in the cytosol. 11-methyl-3-hydroxy-dodecanoyl-ACP hydro-lyase (EC 4.2.1.59), no gene assigned. MetaNetX MNXR27672.
- 11-methyl-trans-dodec-2-enoyl-ACP + H+ + NADH -> 11-methyl-dodecanoyl-ACP + NAD+ in the cytosol. 11-methyl-trans-dodec-2-enoyl-ACPNAD+ oxidoreductase (A-specific) (EC 1.3.1.9), encoded by HMPREF9618_RS06020. MetaNetX MNXR27716.
- 11-methyl-dodecanoyl-ACP + H+ + Malonyl-[acyl-carrier protein] -> 13-methyl-3-oxo-tetra-decanoyl-ACP + acyl carrier protein + CO2 in the cytosol. 11-methyl-dodecanoyl-ACPmalonyl-[acyl-carrier-protein] C-acyltransferase (decarboxylating) (EC 2.3.1.41), encoded by (HMPREF9618_RS07340 or HMPREF9618_RS01990) and HMPREF9618_RS02000. MetaNetX MNXR47565.
- 13-methyl-3-oxo-tetra-decanoyl-ACP + H+ + NADPH <-> 13-methyl-3-hydroxy-tetra-decanoyl-ACP + NADP+ in the cytosol. 13-methyl-3-oxo-tetra-decanoyl-ACPNADP+ oxidoreductase (EC 1.1.1.100), encoded by HMPREF9618_RS06015 or HMPREF9618_RS08320 or HMPREF9618_RS07315 or HMPREF9618_RS05060. MetaNetX MNXR27675.
- 13-methyl-3-hydroxy-tetra-decanoyl-ACP -> 13-methyl-trans-tetra-dec-2-enoyl-ACP + H2O in the cytosol. 13-methyl-3-hydroxy-tetra-decanoyl-ACP hydro-lyase (EC 4.2.1.59), no gene assigned. MetaNetX MNXR27676.
- 13-methyl-trans-tetra-dec-2-enoyl-ACP + H+ + NADH -> 13-methyl-tetra-decanoyl-ACP + NAD+ in the cytosol. 13-methyl-trans-tetra-dec-2-enoyl-ACPNAD+ oxidoreductase (A-specific) (EC 1.3.1.9), encoded by HMPREF9618_RS06020. MetaNetX MNXR27717.
- 13-methyl-tetra-decanoyl-ACP + H+ + Malonyl-[acyl-carrier protein] -> 15-methyl-3-oxo-hexa-decanoyl-ACP + acyl carrier protein + CO2 in the cytosol. 13-methyl-tetra-decanoyl-ACPmalonyl-[acyl-carrier-protein] C-acyltransferase (decarboxylating) (EC 2.3.1.41), encoded by (HMPREF9618_RS01990 or HMPREF9618_RS07340) and HMPREF9618_RS02000. MetaNetX MNXR47566.
- 15-methyl-3-oxo-hexa-decanoyl-ACP + H+ + NADPH <-> 15-methyl-3-hydroxy-hexa-decanoyl-ACP + NADP+ in the cytosol. 15-methyl-3-oxo-hexa-decanoyl-ACPNADP+ oxidoreductase (EC 1.1.1.100), encoded by HMPREF9618_RS06015 or HMPREF9618_RS08320 or HMPREF9618_RS07315 or HMPREF9618_RS05060. MetaNetX MNXR27679.
- 15-methyl-3-hydroxy-hexa-decanoyl-ACP -> 15-methyl-trans-hexa-dec-2-enoyl-ACP + H2O in the cytosol. 15-methyl-3-hydroxy-hexa-decanoyl-ACP hydro-lyase (EC 4.2.1.59), no gene assigned. MetaNetX MNXR27680.
- 15-methyl-trans-hexa-dec-2-enoyl-ACP + H+ + NADH -> 15-methyl-hexa-decanoyl-ACP + NAD+ in the cytosol. 15-methyl-trans-hexa-dec-2-enoyl-ACPNAD+ oxidoreductase (A-specific) (EC 1.3.1.9), encoded by HMPREF9618_RS06020. MetaNetX MNXR27718.
- 2-methylbutanoyl-ACP,2-methylbutyryl-ACP + H+ + Malonyl-[acyl-carrier protein] -> 4-methyl-3-oxo-hexanoyl-ACP + acyl carrier protein + CO2 in the cytosol. 4-methyl-3-oxo-hexanoyl-ACPmalonyl-[acyl-carrier-protein] C-acyltransferase (decarboxylating) (EC 2.3.1.41), encoded by (HMPREF9618_RS07340 or HMPREF9618_RS01990) and HMPREF9618_RS02000. MetaNetX MNXR47554.
- 4-methyl-3-oxo-hexanoyl-ACP + H+ + NADPH <-> 4-methyl-3-hydroxy-hexanoyl-ACP + NADP+ in the cytosol. 4-methyl-3-oxo-hexanoyl-ACPNADP+ oxidoreductase (EC 1.1.1.100), encoded by HMPREF9618_RS08320 or HMPREF9618_RS06015 or HMPREF9618_RS05060 or HMPREF9618_RS07315. MetaNetX MNXR27634.
- 4-methyl-3-hydroxy-hexanoyl-ACP -> 4-methyl-trans-hex-2-enoyl-ACP + H2O in the cytosol. 4-methyl-3-hydroxy-hexanoyl-ACP hydro-lyase (EC 4.2.1.59), no gene assigned. MetaNetX MNXR27635.
- 4-methyl-trans-hex-2-enoyl-ACP + H+ + NADH -> 4-methyl-hexanoyl-ACP + NAD+ in the cytosol. 4-methyl-trans-hex-2-enoyl-ACPNAD+ oxidoreductase (A-specific) (EC 1.3.1.9), encoded by HMPREF9618_RS06020. MetaNetX MNXR27707.
- 4-methyl-hexanoyl-ACP + H+ + Malonyl-[acyl-carrier protein] -> 6-methyl-3-oxo-octanoyl-ACP + acyl carrier protein + CO2 in the cytosol. 4-methyl-hexanoyl-ACPmalonyl-[acyl-carrier-protein] C-acyltransferase (decarboxylating) (EC 2.3.1.41), encoded by HMPREF9618_RS02000 and (HMPREF9618_RS01990 or HMPREF9618_RS07340). MetaNetX MNXR47555.
- 6-methyl-3-oxo-octanoyl-ACP + H+ + NADPH <-> 6-methyl-3-hydroxy-octanoyl-ACP + NADP+ in the cytosol. 6-methyl-3-oxo-octanoyl-ACPNADP+ oxidoreductase (EC 1.1.1.100), encoded by HMPREF9618_RS07315 or HMPREF9618_RS05060 or HMPREF9618_RS06015 or HMPREF9618_RS08320. MetaNetX MNXR27638.
- 6-methyl-3-hydroxy-octanoyl-ACP -> 6-methyl-trans-oct-2-enoyl-ACP + H2O in the cytosol. 6-methyl-3-hydroxy-octanoyl-ACP hydro-lyase (EC 4.2.1.59), no gene assigned. MetaNetX MNXR27639.
- 6-methyl-trans-oct-2-enoyl-ACP + H+ + NADH -> 6-methyl-octanoyl-ACP + NAD+ in the cytosol. 6-methyl-trans-oct-2-enoyl-ACPNAD+ oxidoreductase (A-specific) (EC 1.3.1.9), encoded by HMPREF9618_RS06020. MetaNetX MNXR27708.
- 6-methyl-octanoyl-ACP + H+ + Malonyl-[acyl-carrier protein] -> 8-methyl-3-oxo-decanoyl-ACP + acyl carrier protein + CO2 in the cytosol. 6-methyl-octanoyl-ACPmalonyl-[acyl-carrier-protein] C-acyltransferase (decarboxylating) (EC 2.3.1.41), encoded by (HMPREF9618_RS07340 or HMPREF9618_RS01990) and HMPREF9618_RS02000. MetaNetX MNXR47556.
- 8-methyl-3-oxo-decanoyl-ACP + H+ + NADPH <-> 8-methyl-3-hydroxy-decanoyl-ACP + NADP+ in the cytosol. 8-methyl-3-oxo-decanoyl-ACPNADP+ oxidoreductase (EC 1.1.1.100), encoded by HMPREF9618_RS07315 or HMPREF9618_RS05060 or HMPREF9618_RS06015 or HMPREF9618_RS08320. MetaNetX MNXR27642.
- 8-methyl-3-hydroxy-decanoyl-ACP -> 8-methyl-trans-dec-2-enoyl-ACP + H2O in the cytosol. 8-methyl-3-hydroxy-decanoyl-ACP hydro-lyase (EC 4.2.1.59), no gene assigned. MetaNetX MNXR27643.
- 8-methyl-trans-dec-2-enoyl-ACP + H+ + NADH -> 8-methyl-decanoyl-ACP + NAD+ in the cytosol. 8-methyl-trans-dec-2-enoyl-ACPNAD+ oxidoreductase (A-specific) (EC 1.3.1.9), encoded by HMPREF9618_RS06020. MetaNetX MNXR27709.
- 8-methyl-decanoyl-ACP + H+ + Malonyl-[acyl-carrier protein] -> 10-methyl-3-oxo-dodecanoyl-ACP + acyl carrier protein + CO2 in the cytosol. 8-methyl-decanoyl-ACPmalonyl-[acyl-carrier-protein] C-acyltransferase (decarboxylating) (EC 2.3.1.41), encoded by HMPREF9618_RS02000 and (HMPREF9618_RS07340 or HMPREF9618_RS01990). MetaNetX MNXR47557.
- 10-methyl-3-oxo-dodecanoyl-ACP + H+ + NADPH <-> 10-methyl-3-hydroxy-dodecanoyl-ACP + NADP+ in the cytosol. 10-methyl-3-oxo-dodecanoyl-ACPNADP+ oxidoreductase (EC 1.1.1.100), encoded by HMPREF9618_RS07315 or HMPREF9618_RS05060 or HMPREF9618_RS06015 or HMPREF9618_RS08320. MetaNetX MNXR27646.
- 10-methyl-3-hydroxy-dodecanoyl-ACP -> 10-methyl-trans-dodec-2-enoyl-ACP + H2O in the cytosol. 10-methyl-3-hydroxy-dodecanoyl-ACP hydro-lyase (EC 4.2.1.59), no gene assigned. MetaNetX MNXR27647.
- 10-methyl-trans-dodec-2-enoyl-ACP + H+ + NADH -> 10-methyl-dodecanoyl-ACP + NAD+ in the cytosol. 10-methyl-trans-dodec-2-enoyl-ACPNAD+ oxidoreductase (A-specific) (EC 1.3.1.9), encoded by HMPREF9618_RS06020. MetaNetX MNXR27710.
- 10-methyl-dodecanoyl-ACP + H+ + Malonyl-[acyl-carrier protein] -> 12-methyl-3-oxo-tetra-decanoyl-ACP + acyl carrier protein + CO2 in the cytosol. 10-methyl-dodecanoyl-ACPmalonyl-[acyl-carrier-protein] C-acyltransferase (decarboxylating) (EC 2.3.1.41), encoded by (HMPREF9618_RS01990 or HMPREF9618_RS07340) and HMPREF9618_RS02000. MetaNetX MNXR47558.
- 12-methyl-3-oxo-tetra-decanoyl-ACP + H+ + NADPH <-> 12-methyl-3-hydroxy-tetra-decanoyl-ACP + NADP+ in the cytosol. 12-methyl-3-oxo-tetra-decanoyl-ACPNADP+ oxidoreductase (EC 1.1.1.100), encoded by HMPREF9618_RS08320 or HMPREF9618_RS06015 or HMPREF9618_RS05060 or HMPREF9618_RS07315. MetaNetX MNXR27650.
- 12-methyl-3-hydroxy-tetra-decanoyl-ACP -> 12-methyl-trans-tetra-dec-2-enoyl-ACP + H2O in the cytosol. 12-methyl-3-hydroxy-tetra-decanoyl-ACP hydro-lyase (EC 4.2.1.59), no gene assigned. MetaNetX MNXR27651.
- 12-methyl-trans-tetra-dec-2-enoyl-ACP + H+ + NADH -> 12-methyl-tetra-decanoyl-ACP + NAD+ in the cytosol. 12-methyl-trans-tetra-dec-2-enoyl-ACPNAD+ oxidoreductase (A-specific) (EC 1.3.1.9), encoded by HMPREF9618_RS06020. MetaNetX MNXR27711.
- 12-methyl-tetra-decanoyl-ACP + H+ + Malonyl-[acyl-carrier protein] -> 14-methyl-3-oxo-hexa-decanoyl-ACP + acyl carrier protein + CO2 in the cytosol. 12-methyl-tetra-decanoyl-ACPmalonyl-[acyl-carrier-protein] C-acyltransferase (decarboxylating) (EC 2.3.1.41), encoded by HMPREF9618_RS02000 and (HMPREF9618_RS07340 or HMPREF9618_RS01990). MetaNetX MNXR47559.
- 14-methyl-3-oxo-hexa-decanoyl-ACP + H+ + NADPH <-> 14-methyl-3-hydroxy-hexa-decanoyl-ACP + NADP+ in the cytosol. 14-methyl-3-oxo-hexa-decanoyl-ACPNADP+ oxidoreductase (EC 1.1.1.100), encoded by HMPREF9618_RS05060 or HMPREF9618_RS07315 or HMPREF9618_RS08320 or HMPREF9618_RS06015. MetaNetX MNXR27654.
- 14-methyl-3-hydroxy-hexa-decanoyl-ACP -> 14-methyl-trans-hexa-dec-2-enoyl-ACP + H2O in the cytosol. 14-methyl-3-hydroxy-hexa-decanoyl-ACP hydro-lyase (EC 4.2.1.59), no gene assigned. MetaNetX MNXR27655.
- 14-methyl-trans-hexa-dec-2-enoyl-ACP + H+ + NADH -> 14-methyl-hexa-decanoyl-ACP + NAD+ in the cytosol. 14-methyl-trans-hexa-dec-2-enoyl-ACPNAD+ oxidoreductase (A-specific) (EC 1.3.1.9), encoded by HMPREF9618_RS06020. MetaNetX MNXR27712.
- 10-methyl-trans-undec-2-enoyl-ACP + H+ + NADH -> 10-methyl-undecanoyl-ACP + NAD+ in the cytosol. 10-methyl-trans-undec-2-enoyl-ACPNAD+ oxidoreductase (A-specific) (EC 1.3.1.9), encoded by HMPREF9618_RS06020. MetaNetX MNXR27722.
- 10-methyl-undecanoyl-ACP + H+ + Malonyl-[acyl-carrier protein] -> 12-methyl-3-oxo-tridecanoyl-ACP + acyl carrier protein + CO2 in the cytosol. 10-methyl-undecanoyl-ACPmalonyl-[acyl-carrier-protein] C-acyltransferase (decarboxylating) (EC 2.3.1.41), encoded by HMPREF9618_RS02000 and (HMPREF9618_RS07340 or HMPREF9618_RS01990). MetaNetX MNXR47572.
- 12-methyl-3-oxo-tridecanoyl-ACP + H+ + NADPH <-> 12-methyl-3-hydroxy-tridecanoyl-ACP + NADP+ in the cytosol. 12-methyl-3-oxo-tridecanoyl-ACPNADP+ oxidoreductase (EC 1.1.1.100), encoded by HMPREF9618_RS06015 or HMPREF9618_RS08320 or HMPREF9618_RS07315 or HMPREF9618_RS05060. MetaNetX MNXR27700.
- 12-methyl-trans-tridec-2-enoyl-ACP + H+ + NADH -> 12-methyl-tridecanoyl-ACP + NAD+ in the cytosol. 12-methyl-trans-tridec-2-enoyl-ACPNAD+ oxidoreductase (A-specific) (EC 1.3.1.9), encoded by HMPREF9618_RS06020. MetaNetX MNXR27723.
- 12-methyl-tridecanoyl-ACP + H+ + Malonyl-[acyl-carrier protein] -> 14-methyl-3-oxo-pentadecanoyl-ACP + acyl carrier protein + CO2 in the cytosol. 12-methyl-tridecanoyl-ACPmalonyl-[acyl-carrier-protein] C-acyltransferase (decarboxylating) (EC 2.3.1.41), encoded by HMPREF9618_RS02000 and (HMPREF9618_RS07340 or HMPREF9618_RS01990). MetaNetX MNXR47573.
- 14-methyl-3-oxo-pentadecanoyl-ACP + H+ + NADPH <-> 14-methyl-3-hydroxy-pentadecanoyl-ACP + NADP+ in the cytosol. 14-methyl-3-oxo-pentadecanoyl-ACPNADP+ oxidoreductase (EC 1.1.1.100), encoded by HMPREF9618_RS05060 or HMPREF9618_RS07315 or HMPREF9618_RS08320 or HMPREF9618_RS06015. MetaNetX MNXR27704.
- 14-methyl-trans-pentadec-2-enoyl-ACP + H+ + NADH -> 14-methyl-pentadecanoyl-ACP + NAD+ in the cytosol. 14-methyl-trans-pentadec-2-enoyl-ACPNAD+ oxidoreductase (A-specific) (EC 1.3.1.9), encoded by HMPREF9618_RS06020. MetaNetX MNXR27724.
- 4-methyl-trans-pent-2-enoyl-ACP + H+ + NADH -> 4-methyl-pentanoyl-ACP + NAD+ in the cytosol. 4-methyl-trans-pent-2-enoyl-ACPNAD+ oxidoreductase (A-specific) (EC 1.3.1.9), encoded by HMPREF9618_RS06020. MetaNetX MNXR27719.
- 4-methyl-pentanoyl-ACP + H+ + Malonyl-[acyl-carrier protein] -> 6-methyl-3-oxo-heptanoyl-ACP + acyl carrier protein + CO2 in the cytosol. 4-methyl-pentanoyl-ACPmalonyl-[acyl-carrier-protein] C-acyltransferase (decarboxylating) (EC 2.3.1.41), encoded by HMPREF9618_RS02000 and (HMPREF9618_RS01990 or HMPREF9618_RS07340). MetaNetX MNXR47569.
- 6-methyl-3-oxo-heptanoyl-ACP + H+ + NADPH <-> 6-methyl-3-hydroxy-heptanoyl-ACP + NADP+ in the cytosol. 6-methyl-3-oxo-heptanoyl-ACPNADP+ oxidoreductase (EC 1.1.1.100), encoded by HMPREF9618_RS08320 or HMPREF9618_RS06015 or HMPREF9618_RS05060 or HMPREF9618_RS07315. MetaNetX MNXR27688.
- 6-methyl-trans-hept-2-enoyl-ACP + H+ + NADH -> 6-methyl-heptanoyl-ACP + NAD+ in the cytosol. 6-methyl-trans-hept-2-enoyl-ACPNAD+ oxidoreductase (A-specific) (EC 1.3.1.9), encoded by HMPREF9618_RS06020. MetaNetX MNXR27720.
- 6-methyl-heptanoyl-ACP + H+ + Malonyl-[acyl-carrier protein] -> 8-methyl-3-oxo-nonanoyl-ACP + acyl carrier protein + CO2 in the cytosol. 6-methyl-heptanoyl-ACPmalonyl-[acyl-carrier-protein] C-acyltransferase (decarboxylating) (EC 2.3.1.41), encoded by (HMPREF9618_RS01990 or HMPREF9618_RS07340) and HMPREF9618_RS02000. MetaNetX MNXR47570.
- 8-methyl-3-oxo-nonanoyl-ACP + H+ + NADPH <-> 8-methyl-3-hydroxy-nonanoyl-ACP + NADP+ in the cytosol. 8-methyl-3-oxo-nonanoyl-ACPNADP+ oxidoreductase (EC 1.1.1.100), encoded by HMPREF9618_RS08320 or HMPREF9618_RS06015 or HMPREF9618_RS05060 or HMPREF9618_RS07315. MetaNetX MNXR27692.
- 8-methyl-trans-non-2-enoyl-ACP + H+ + NADH -> 8-methyl-nonanoyl-ACP + NAD+ in the cytosol. 8-methyl-trans-non-2-enoyl-ACPNAD+ oxidoreductase (A-specific) (EC 1.3.1.9), encoded by HMPREF9618_RS06020. MetaNetX MNXR27721.
- 8-methyl-nonanoyl-ACP + H+ + Malonyl-[acyl-carrier protein] -> 10-methyl-3-oxo-undecanoyl-ACP + acyl carrier protein + CO2 in the cytosol. 8-methyl-nonanoyl-ACPmalonyl-[acyl-carrier-protein] C-acyltransferase (decarboxylating) (EC 2.3.1.41), encoded by (HMPREF9618_RS07340 or HMPREF9618_RS01990) and HMPREF9618_RS02000. MetaNetX MNXR47571.
- 10-methyl-3-oxo-undecanoyl-ACP + H+ + NADPH <-> 10-methyl-3-hydroxy-undecanoyl-ACP + NADP+ in the cytosol. 10-methyl-3-oxo-undecanoyl-ACPNADP+ oxidoreductase (EC 1.1.1.100), encoded by HMPREF9618_RS07315 or HMPREF9618_RS05060 or HMPREF9618_RS06015 or HMPREF9618_RS08320. MetaNetX MNXR27696.
- (S)-3-hydroxybutanoyl-CoA(4-) <-> crotonoyl-CoA(4-) + H2O in the cytosol. 3-hydroxyacyl-CoA dehydratase (3-hydroxybutanoyl-CoA) (EC 4.2.1.17), encoded by WP_002515985.1. MetaNetX MNXR1863.
- 2-Methylprop-2-enoyl-CoA + H2O -> (S)-3-Hydroxyisobutyryl-CoA in the cytosol. 3-hydroxyacyl-CoA dehydratase (3-hydroxyisobutyryl-CoA) (EC 4.2.1.17), encoded by WP_002515985.1. MetaNetX MNXR32870.
- (S)-3-Hydroxyoctanoyl-CoA <-> H2O + trans-Oct-2-enoyl-CoA in the cytosol. 3-hydroxyacyl-CoA dehydratase (3-hydroxyoctanoyl-CoA) (EC 4.2.1.17), encoded by WP_002515985.1. MetaNetX MNXR1867.
- (S)-3-Hydroxydecanoyl-CoA <-> trans-Dec-2-enoyl-CoA + H2O in the cytosol. 3-hydroxyacyl-CoA dehydratase (3-hydroxydecanoyl-CoA) (EC 4.2.1.17), encoded by WP_002515985.1. MetaNetX MNXR1868.
- (S)-3-Hydroxydodecanoyl-CoA <-> trans-Dodec-2-enoyl-CoA + H2O in the cytosol. 3-hydroxyacyl-CoA dehydratase (3-hydroxydodecanoyl-CoA) (EC 4.2.1.17), encoded by WP_002515985.1. MetaNetX MNXR1869.
- (S)-3-Hydroxytetradecanoyl-CoA <-> H2O + trans-Tetradec-2-enoyl-CoA in the cytosol. 3-hydroxyacyl-CoA dehydratase (3-hydroxytetradecanoyl-CoA) (EC 4.2.1.17), encoded by WP_002515985.1. MetaNetX MNXR1870.
- (S)-3-Hydroxyhexadecanoyl-CoA <-> H2O + trans-Hexadec-2-enoyl-CoA in the cytosol. 3-hydroxyacyl-CoA dehydratase (3-hydroxyhexadecanoyl-CoA) (EC 4.2.1.17), encoded by WP_002515985.1. MetaNetX MNXR1871.
- 2-methylcrotonoyl-CoA(4-) + H2O <-> (2S,3S)-3-hydroxy-2-methylbutanoyl-CoA(4-) in the cytosol. 2-Methylprop-2-enoyl-CoA (2-Methylbut-2-enoyl-CoA) (EC 4.2.1.17), encoded by WP_002515985.1. MetaNetX MNXR1873.
- ATP + CoA + tetradecanoate (n-C14:0) -> AMP + Diphosphate + Tetradecanoyl-CoA (n-C14:0CoA) in the cytosol. Fatty-Acid- Coenzyme A Ligase (Tetradecanoate) (EC 6.2.1.3), encoded by HMPREF9618_RS05475 or HMPREF9618_RS07285 or HMPREF9618_RS06985 or HMPREF9618_RS05695.
- ATP + CoA + Hexadecanoate (n-C16:0) -> AMP + Palmitoyl-CoA (n-C16:0CoA) + Diphosphate in the cytosol. C160 Fatty Acid Activation (EC 6.2.1.3), encoded by HMPREF9618_RS07285 or HMPREF9618_RS05475 or HMPREF9618_RS06985 or HMPREF9618_RS05695.
- ATP + CoA + Hexadecenoate (n-C16:1) <-> AMP + Hexadecenoyl-CoA (n-C16:1CoA) + Diphosphate in the cytosol. Fatty-Acid- Coenzyme A Ligase (Hexadecenoate), encoded by HMPREF9618_RS07285 or HMPREF9618_RS05475 or HMPREF9618_RS06985 or HMPREF9618_RS05695. MetaNetX MNXR99156.
- ATP + CoA + octadecanoate (n-C18:0) -> AMP + Diphosphate + Stearoyl-CoA (n-C18:0CoA) in the cytosol. C180 Fatty Acid Activation (EC 6.2.1.3), encoded by HMPREF9618_RS05695 or HMPREF9618_RS06985 or HMPREF9618_RS05475 or HMPREF9618_RS07285.
- ATP + CoA + octadecenoate (n-C18:1) -> AMP + Octadecenoyl-CoA (n-C18:1CoA) + Diphosphate in the cytosol. C181 Fatty Acid Activation (EC 6.2.1.3), encoded by HMPREF9618_RS05695 or HMPREF9618_RS06985 or HMPREF9618_RS07285 or HMPREF9618_RS05475.
- ATP + CoA + Fatty acid (Anteiso-C15:0) <-> fa4coa,Anteiso-C15:0 CoA Anteisopentadecanoyl-CoA + AMP + Diphosphate in the cytosol. fatty-acid--CoA ligase (ANTEISO15) (EC 6.2.1.3), encoded by HMPREF9618_RS06985 or HMPREF9618_RS05475 or HMPREF9618_RS07285 or HMPREF9618_RS05695. MetaNetX MNXR27602.
- ATP + CoA + Fatty acid (Anteiso-C17:0) <-> fa12coa,Anteiso-C17:0 CoA Anteisoheptadecanoyl-CoA + AMP + Diphosphate in the cytosol. fatty-acid--CoA ligase (ANTEISO17) (EC 6.2.1.3), encoded by HMPREF9618_RS05695 or HMPREF9618_RS06985 or HMPREF9618_RS05475 or HMPREF9618_RS07285. MetaNetX MNXR27605.
- ATP + CoA + Fatty acid (Iso-C14:0) <-> AMP + fa1coa,Iso-C14:0 CoA Isotetradecanoyl-CoA + Diphosphate in the cytosol. fatty-acid--CoA ligase (ISO14) (EC 6.2.1.3), encoded by HMPREF9618_RS05695 or HMPREF9618_RS05475 or HMPREF9618_RS07285 or HMPREF9618_RS06985. MetaNetX MNXR27601.
- ATP + CoA + Fatty acid (Iso-C15:0) <-> AMP + fa3coa,Iso-C15:0 CoA Isopentadecanoyl-CoA + Diphosphate in the cytosol. fatty-acid--CoA ligase (ISO15) (EC 6.2.1.3), encoded by HMPREF9618_RS05695 or HMPREF9618_RS06985 or HMPREF9618_RS05475 or HMPREF9618_RS07285. MetaNetX MNXR27603.
- ATP + CoA + Fatty acid (iso-C16:0) <-> AMP + fa6coa,Iso-C16:0 CoA Isohexadecanoyl-CoA + Diphosphate in the cytosol. fatty-acid--CoA ligase (ISO16) (EC 6.2.1.3), encoded by HMPREF9618_RS05695 or HMPREF9618_RS06985 or HMPREF9618_RS07285 or HMPREF9618_RS05475. MetaNetX MNXR27604.
- ATP + CoA + Fatty acid (Iso-C17:0) <-> AMP + fa11coa, Iso-C17:0 CoA Isoheptadecanoyl-CoA + Diphosphate in the cytosol. fatty-acid--CoA ligase (ISO17) (EC 6.2.1.3), encoded by HMPREF9618_RS06985 or HMPREF9618_RS05475 or HMPREF9618_RS07285 or HMPREF9618_RS05695. MetaNetX MNXR27606.
- Acetyl-ACP + H+ + Malonyl-[acyl-carrier protein] -> acyl carrier protein + Acetoacetyl-ACP + CO2 in the cytosol. beta-ketoacyl-ACP synthase (EC 2.3.1.41), encoded by (HMPREF9618_RS07340 or HMPREF9618_RS01990) and HMPREF9618_RS02000. MetaNetX MNXR83172.
- Acetoacetyl-ACP + H+ + NADPH <-> (3R)-3-Hydroxyacyl-[acyl-carrier protein] + NADP+ in the cytosol. 3-oxoacyl-[acyl-carrier-protein] reductase (n-C4:0) (EC 1.1.1.100), encoded by HMPREF9618_RS06015 or HMPREF9618_RS08320 or HMPREF9618_RS07315 or HMPREF9618_RS05060. MetaNetX MNXR74285.
- (3R)-3-Hydroxyacyl-[acyl-carrier protein] -> But-2-enoyl-[acyl-carrier protein] + H2O in the cytosol. 3-hydroxyacyl-[acyl-carrier-protein] dehydratase (n-C4:0) (EC 4.2.1.59), no gene assigned. MetaNetX MNXR71008.
- But-2-enoyl-[acyl-carrier protein] + H+ + NADH -> Butyryl-ACP (n-C4:0ACP) + NAD+ in the cytosol. enoyl-[acyl-carrier-protein] reductase (NADH) (n-C4:0) (EC 1.3.1.9), encoded by HMPREF9618_RS06020.
- Butyryl-ACP (n-C4:0ACP) + H+ + Malonyl-[acyl-carrier protein] -> 3-Oxohexanoyl-[acyl-carrier protein] + acyl carrier protein + CO2 in the cytosol. 3-oxoacyl-[acyl-carrier-protein] synthase (n-C6:0) (EC 2.3.1.41), encoded by (HMPREF9618_RS07340 or HMPREF9618_RS01990) and HMPREF9618_RS02000. MetaNetX MNXR81385.
- 3-Oxohexanoyl-[acyl-carrier protein] + H+ + NADPH <-> (R)-3-Hydroxyhexanoyl-[acyl-carrier protein] + NADP+ in the cytosol. 3-oxoacyl-[acyl-carrier-protein] reductase (n-C6:0) (EC 1.1.1.100), encoded by HMPREF9618_RS06015 or HMPREF9618_RS08320 or HMPREF9618_RS07315 or HMPREF9618_RS05060. MetaNetX MNXR68190.
- (R)-3-Hydroxyhexanoyl-[acyl-carrier protein] -> H2O + trans-Hex-2-enoyl-[acyl-carrier protein] in the cytosol. 3-hydroxyacyl-[acyl-carrier-protein] dehydratase (n-C6:0) (EC 4.2.1.59), no gene assigned. MetaNetX MNXR68177.
- H+ + NADH + trans-Hex-2-enoyl-[acyl-carrier protein] -> Hexanoyl-ACP (n-C6:0ACP) + NAD+ in the cytosol. enoyl-[acyl-carrier-protein] reductase (NADH) (n-C6:0) (EC 1.3.1.9), encoded by HMPREF9618_RS06020. MetaNetX MNXR68780.
- H+ + Hexanoyl-ACP (n-C6:0ACP) + Malonyl-[acyl-carrier protein] -> 3-Oxooctanoyl-[acyl-carrier protein] + acyl carrier protein + CO2 in the cytosol. 3-oxoacyl-[acyl-carrier-protein] synthase (n-C8:0) (EC 2.3.1.41), encoded by HMPREF9618_RS02000 and (HMPREF9618_RS07340 or HMPREF9618_RS01990). MetaNetX MNXR81386.
- 3-Oxooctanoyl-[acyl-carrier protein] + H+ + NADPH <-> (R)-3-Hydroxyoctanoyl-[acyl-carrier protein] + NADP+ in the cytosol. 3-oxoacyl-[acyl-carrier-protein] reductase (n-C8:0) (EC 1.1.1.100), encoded by HMPREF9618_RS08320 or HMPREF9618_RS06015 or HMPREF9618_RS05060 or HMPREF9618_RS07315. MetaNetX MNXR68191.
- (R)-3-Hydroxyoctanoyl-[acyl-carrier protein] -> H2O + trans-Oct-2-enoyl-[acyl-carrier protein] in the cytosol. 3-hydroxyacyl-[acyl-carrier-protein] dehydratase (n-C8:0) (EC 4.2.1.59), no gene assigned. MetaNetX MNXR68178.
- H+ + NADH + trans-Oct-2-enoyl-[acyl-carrier protein] -> NAD+ + Octanoyl-ACP (n-C8:0ACP) in the cytosol. enoyl-[acyl-carrier-protein] reductase (NADH) (n-C8:0) (EC 1.3.1.9), encoded by HMPREF9618_RS06020. MetaNetX MNXR68782.
- H+ + Malonyl-[acyl-carrier protein] + Octanoyl-ACP (n-C8:0ACP) -> 3-Oxodecanoyl-[acyl-carrier protein] + acyl carrier protein + CO2 in the cytosol. 3-oxoacyl-[acyl-carrier-protein] synthase (n-C10:0) (EC 2.3.1.41), encoded by (HMPREF9618_RS07340 or HMPREF9618_RS01990) and HMPREF9618_RS02000. MetaNetX MNXR81380.
- 3-Oxodecanoyl-[acyl-carrier protein] + H+ + NADPH <-> (R)-3-Hydroxydecanoyl-[acyl-carrier protein] + NADP+ in the cytosol. 3-oxoacyl-[acyl-carrier-protein] reductase (n-C10:0) (EC 1.1.1.100), encoded by HMPREF9618_RS08320 or HMPREF9618_RS06015 or HMPREF9618_RS05060 or HMPREF9618_RS07315. MetaNetX MNXR68183.
- (R)-3-Hydroxydecanoyl-[acyl-carrier protein] -> H2O + trans-Dec-2-enoyl-[acyl-carrier protein] in the cytosol. 3-hydroxyacyl-[acyl-carrier-protein] dehydratase (n-C10:0) (EC 4.2.1.59), no gene assigned. MetaNetX MNXR68167.
- H+ + NADH + trans-Dec-2-enoyl-[acyl-carrier protein] -> Decanoyl-ACP (n-C10:0ACP) + NAD+ in the cytosol. enoyl-[acyl-carrier-protein] reductase (NADH) (n-C10:0) (EC 1.3.1.9), encoded by HMPREF9618_RS06020. MetaNetX MNXR68768.
- Decanoyl-ACP (n-C10:0ACP) + H+ + Malonyl-[acyl-carrier protein] -> 3-Oxododecanoyl-[acyl-carrier protein] + acyl carrier protein + CO2 in the cytosol. 3-oxoacyl-[acyl-carrier-protein] synthase (n-C12:0) (EC 2.3.1.41), encoded by HMPREF9618_RS02000 and (HMPREF9618_RS01990 or HMPREF9618_RS07340). MetaNetX MNXR81381.
- 3-Oxododecanoyl-[acyl-carrier protein] + H+ + NADPH <-> (R)-3-Hydroxydodecanoyl-[acyl-carrier protein] + NADP+ in the cytosol. 3-oxoacyl-[acyl-carrier-protein] reductase (n-C12:0) (EC 1.1.1.100), encoded by HMPREF9618_RS06015 or HMPREF9618_RS08320 or HMPREF9618_RS07315 or HMPREF9618_RS05060. MetaNetX MNXR68184.
- (R)-3-Hydroxydodecanoyl-[acyl-carrier protein] -> H2O + trans-Dodec-2-enoyl-[acyl-carrier protein] in the cytosol. 3-hydroxyacyl-[acyl-carrier-protein] dehydratase (n-C12:0) (EC 4.2.1.59), no gene assigned. MetaNetX MNXR68168.
- H+ + NADH + trans-Dodec-2-enoyl-[acyl-carrier protein] -> Dodecanoyl-ACP (n-C12:0ACP) + NAD+ in the cytosol. enoyl-[acyl-carrier-protein] reductase (NADH) (n-C12:0) (EC 1.3.1.9), encoded by HMPREF9618_RS06020. MetaNetX MNXR68770.
- Dodecanoyl-ACP (n-C12:0ACP) + H+ + Malonyl-[acyl-carrier protein] -> 3-Oxotetradecanoyl-[acyl-carrier protein] + acyl carrier protein + CO2 in the cytosol. 3-oxoacyl-[acyl-carrier-protein] synthase (n-C14:0) (EC 2.3.1.41), encoded by (HMPREF9618_RS07340 or HMPREF9618_RS01990) and HMPREF9618_RS02000. MetaNetX MNXR81382.
- 3-Oxotetradecanoyl-[acyl-carrier protein] + H+ + NADPH <-> (R)-3-Hydroxytetradecanoyl-[acyl-carrier protein] + NADP+ in the cytosol. 3-oxoacyl-[acyl-carrier-protein] reductase (n-C14:0) (EC 1.1.1.100), encoded by HMPREF9618_RS06015 or HMPREF9618_RS08320 or HMPREF9618_RS07315 or HMPREF9618_RS05060. MetaNetX MNXR68185.
- (R)-3-Hydroxytetradecanoyl-[acyl-carrier protein] -> H2O + trans-Tetradec-2-enoyl-[acyl-carrier protein] in the cytosol. 3-hydroxyacyl-[acyl-carrier-protein] dehydratase (n-C14:0) (EC 4.2.1.59), no gene assigned. MetaNetX MNXR68170.
- H+ + NADH + trans-Tetradec-2-enoyl-[acyl-carrier protein] -> Myristoyl-ACP (n-C14:0ACP) + NAD+ in the cytosol. enoyl-[acyl-carrier-protein] reductase (NADH) (n-C14:0) (EC 1.3.1.9), encoded by HMPREF9618_RS06020. MetaNetX MNXR68773.
- H+ + Malonyl-[acyl-carrier protein] + Myristoyl-ACP (n-C14:0ACP) -> 3-Oxohexadecanoyl-[acyl-carrier protein] + acyl carrier protein + CO2 in the cytosol. 3-oxoacyl-[acyl-carrier-protein] synthase (n-C16:0) (EC 2.3.1.41), encoded by (HMPREF9618_RS07340 or HMPREF9618_RS01990) and HMPREF9618_RS02000. MetaNetX MNXR81383.
- 3-Oxohexadecanoyl-[acyl-carrier protein] + H+ + NADPH <-> R-3-hydroxypalmitoyl-[acyl-carrier protein] + NADP+ in the cytosol. 3-oxoacyl-[acyl-carrier-protein] reductase (n-C16:0) (EC 1.1.1.100), encoded by HMPREF9618_RS07315 or HMPREF9618_RS05060 or HMPREF9618_RS06015 or HMPREF9618_RS08320. MetaNetX MNXR68186.
- R-3-hydroxypalmitoyl-[acyl-carrier protein] -> H2O + trans-Hexadec-2-enoyl-[acyl-carrier protein] in the cytosol. 3-hydroxyacyl-[acyl-carrier-protein] dehydratase (n-C16:0) (EC 4.2.1.59), no gene assigned. MetaNetX MNXR68172.
- H+ + NADH + trans-Hexadec-2-enoyl-[acyl-carrier protein] -> NAD+ + Palmitoyl-ACP (n-C16:0ACP) in the cytosol. enoyl-[acyl-carrier-protein] reductase (NADH) (n-C16:0) (EC 1.3.1.9), encoded by HMPREF9618_RS06020. MetaNetX MNXR74372.
- H+ + Malonyl-[acyl-carrier protein] + Palmitoyl-ACP (n-C16:0ACP) -> 3-Oxooctadecanoyl-[acyl-carrier protein] + acyl carrier protein + CO2 in the cytosol. 3-oxoacyl-[acyl-carrier-protein] synthase (n-C18:0) (EC 2.3.1.41), encoded by HMPREF9618_RS02000 and (HMPREF9618_RS01990 or HMPREF9618_RS07340). MetaNetX MNXR79893.
- 3-Oxooctadecanoyl-[acyl-carrier protein] + H+ + NADPH <-> (R)-3-Hydroxyoctadecanoyl-[acyl-carrier protein] + NADP+ in the cytosol. 3-oxoacyl-[acyl-carrier-protein] reductase (n-C18:0) (EC 1.1.1.100), encoded by HMPREF9618_RS07315 or HMPREF9618_RS05060 or HMPREF9618_RS06015 or HMPREF9618_RS08320. MetaNetX MNXR27735.
- (R)-3-Hydroxyoctadecanoyl-[acyl-carrier protein] -> H2O + trans-octadec-2-enoyl-[acyl-carrier protein] in the cytosol. 3-hydroxyacyl-[acyl-carrier-protein] dehydratase (n-C18:0) (EC 4.2.1.59), no gene assigned. MetaNetX MNXR27736.
- H+ + NADH + trans-octadec-2-enoyl-[acyl-carrier protein] -> NAD+ + Octadecanoyl-ACP (n-C18:0ACP) in the cytosol. enoyl-[acyl-carrier-protein] reductase (NADH) (n-C18:0) (EC 1.3.1.9), encoded by HMPREF9618_RS06020. MetaNetX MNXR27738.

Genes: HMPREF9618_RS08320, HMPREF9618_RS06015, HMPREF9618_RS05060, HMPREF9618_RS07315, HMPREF9618_RS07340, HMPREF9618_RS01990, HMPREF9618_RS02000, HMPREF9618_RS06020, WP_002515985.1, HMPREF9618_RS05475, HMPREF9618_RS07285, HMPREF9618_RS06985, HMPREF9618_RS05695

Subsystem: Fatty acid synthesis